One subsystem of BPE_RA9 (Devlin-Moyer/macaw), a genome-scale metabolic model of an organism or community that the file does not name: 8 reactions and 9 genes.

reaction | equation | compartment | EC | gene rule | PMID
methionine synthase;cob(I)alamin-dependent methionine synthase | 5-METHYL-THF-GLU-N + L-homocysteine → L-methionine + H4PteGlun | system | 2.1.1.13 | BP3594 | -
5,10-methylenetetrahydrofolate:glycine hydroxymethyltransferase;serine hydroxymethyltransferase | L-serine + H4PteGlun ⇌ glycine + (-)CH2H4folate + H2O | system | 2.1.2.1 | BP2952 | -
glycine cleavage complex;glycine decarboxylase;gcv system | glycine + NAD+ + H4PteGlun ⇌ ammonium + CO2 + (-)CH2H4folate + NADH | system | - | BP0195 or BP0197 | -
5,10-methylenetetrahydrofolate:NADP+ oxidoreductase;methylenetetrahydrofolate dehydrogenase;NADP-dependent methylenetetrahydrofolate dehydrogenase;NADP-dependent methylene tetrahydrofolate dehydrogenase;NADP+-dependent methylenetetrahydrofolate dehydrogenase | (-)CH2H4folate + NADP+ ⇌ 5-10-METHENYL-THF-GLU-N + NADPH | system | 1.5.1.5 | BP0990 or BP2522 | -
5,10-methenyl-tetrahydropteroyl-[gamma-Glu] 5-hydrolase (decyclizing);methenyl tetrahydrofolate cyclohydrolase;5,10-methenyltetrahydrofolate 5-hydrolase (decyclizing);methenyltetrahydrofolate cyclohydrolase | 5-10-METHENYL-THF-GLU-N + H2O ⇌ FORMYL-THF-GLU-N + H+ | system | 3.5.4.9 | BP0990 or BP2522 | -
5,10-methylenetetrahydrofolate reductase;methylene tetrahydrofolate reductase | (-)CH2H4folate + NADH + H+ → 5-METHYL-THF-GLU-N + NAD+ | system | 1.5.1.20 | BP3066 | -
thymidylate synthase;dTMP synthase;5,10-methylenetetrahydrofolate:dUMP C-methyltransferase | dUMP + (-)CH2H4folate → DIHYDROFOLATE-GLU-N + dTMP | system | 2.1.1.45 | BP3154 | -
dihydrofolate reductase | DIHYDROFOLATE-GLU-N + NADPH + H+ → NADP+ + H4PteGlun | system | 1.5.1.3 | BP3155 | -

Subsystem: N10-formyl-tetrahydrofolate biosynthesis